One subsystem of AGORA2 Veillonella parvula Te3 DSM 2008, a genome-scale metabolic model of Veillonella parvula Te3 DSM 2008, version 2.01: 49 reactions and 26 genes.

reaction | equation | compartment | EC | gene rule | PMID
adenine deaminase | Adenine + Water + proton → Hypoxanthine + Ammonium | cytosol | 3.5.4.2 | 479436.15.peg.768 | -
hypoxanthine dehydrogenase | Water + Hypoxanthine + Nicotinamide adenine dinucleotide → proton + Nicotinamide adenine dinucleotide - reduced + Xanthine | cytosol | 1.17.1.4 | 479436.15.peg.284 or (479436.15.peg.286 or 479436.15.peg.1257) or (479436.15.peg.285 or 479436.15.peg.1257) | -
Adenylate Kinase | AMP + ATP ⇌ 2 ADP | cytosol | 2.7.4.3 | 479436.6.1436_17.peg | -
adenylate kinase (Inorganic triphosphate) | AMP + triphosphate(5-) ⇌ ADP + Diphosphate | cytosol | 2.7.4.3 | 479436.15.peg.1462 | -
Adentylate Kinase (GTP) | AMP + GTP ⇌ ADP + GDP | cytosol | 2.7.4.10, 2.7.4.4 | 479436.6.1436_17.peg | -
ADPribose Diphosphatase | ADPribose + Water → AMP + 2 proton + alpha-D-Ribose 5-phosphate | cytosol | 3.6.1.13 | 479436.15.peg.765 | -
3, 5-Bisphosphate Nucleotidase | Water + adenosine 3,5-bismonophosphate(4-) → AMP + hydrogenphosphate | cytosol | 3.1.3.7, 3.1.3.97 | - | -
Cytidylate Kinase (CMP) | ATP + CMP ⇌ ADP + CDP | cytosol | 2.7.4.14, 2.7.4.25 | 479436.15.peg.822 | -
adenylate kinase (CTP) | AMP + CTP ⇌ ADP + CDP | cytosol | - | 479436.6.1436_17.peg | -
Nucleoside-Diphosphate Kinase (ATP:CDP) | ATP + CDP ⇌ ADP + CTP | cytosol | 2.7.4.6 | 479436.15.peg.895 | -
ribonucleoside-triphosphate reductase (CTP) | CTP + Reduced thioredoxin → dCTP + Water + Oxidized thioredoxin | cytosol | 1.17.4.2 | 479436.15.peg.683 | -
adenylate kinase (dCTP) | AMP + dCTP ⇌ ADP + dCDP | cytosol | - | 479436.6.1436_17.peg | -
Cytidylate Kinase (dCMP) | ATP + dCMP ⇌ ADP + dCDP | cytosol | 2.7.4.13, 2.7.4.14, 2.7.4.25 | 479436.15.peg.822 | -
Nucleoside-Diphosphate Kinase (ATP:dCDP) | ATP + dCDP ⇌ ADP + dCTP | cytosol | 2.7.4.6 | 479436.15.peg.895 | -
Ribonucleoside-Diphosphate Reductase (CDP) | CDP + Reduced thioredoxin → dCDP + Water + Oxidized thioredoxin | cytosol | 1.17.4.1 | 479436.15.peg.1595 or 479436.15.peg.1594 | -
Deoxyguanylate Kinase (dGMP:ATP) | ATP + dGMP ⇌ ADP + dGDP | cytosol | 2.7.4.12, 2.7.4.13, 2.7.4.8 | 479436.15.peg.834 | -
adenylate kinase (dGTP) | AMP + dGTP ⇌ ADP + dGDP | cytosol | - | 479436.6.1436_17.peg | -
Nucleoside-Diphosphate Kinase (ATP:dGDP) | ATP + dGDP ⇌ ADP + dGTP | cytosol | 2.7.4.6 | 479436.15.peg.895 | -
Deoxyuridine Phosphorylase | Deoxyuridine + hydrogenphosphate ⇌ 2-Deoxy-D-ribose 1-phosphate + uracil | cytosol | 2.4.2.1, 2.4.2.2, 2.4.2.3, 2.4.2.4 | 479436.15.peg.406 | -
Nucleoside-Diphosphate Kinase (ATP:GDP) | ATP + GDP ⇌ ADP + GTP | cytosol | 2.7.4.6 | 479436.15.peg.895 | -
Nucleoside-Diphosphate Kinase (ATP:UDP) | ATP + UDP ⇌ ADP + UTP | cytosol | 2.7.4.6 | 479436.6.880_16.peg | -
CTP Synthase (NH3) | ATP + Ammonium + UTP → ADP + CTP + 2 proton + hydrogenphosphate | cytosol | 6.3.4.2 | 479436.15.peg.1572 | -
ribonucleoside-triphosphate reductase (UTP) | Reduced thioredoxin + UTP → dUTP + Water + Oxidized thioredoxin | cytosol | 1.17.4.2 | 479436.15.peg.683 | -
adenylate kinase (dUTP) | AMP + dUTP ⇌ ADP + dUDP | cytosol | - | 479436.6.1436_17.peg | -
Nucleoside-Diphosphate Kinase (ATP:dUDP) | ATP + dUDP ⇌ ADP + dUTP | cytosol | 2.7.4.6 | 479436.15.peg.895 | -
ATP:dUMP Phosphotransferase | ATP + dUMP ⇌ ADP + dUDP | cytosol | 3.2.1.18 | 479436.15.peg.851 | -
Uridine triphosphate:AMP phosphotransferase | AMP + UTP ⇌ ADP + UDP | cytosol | 2.7.4.10 | 479436.6.1436_17.peg | -
Ribonucleoside-Diphosphate Reductase (ADP) | ADP + Reduced thioredoxin → dADP + Water + Oxidized thioredoxin | cytosol | 1.17.4.1 | 479436.15.peg.1595 or 479436.15.peg.1594 | -
adenylate kinase (dATP) | AMP + dATP ⇌ ADP + dADP | cytosol | - | 479436.6.1436_17.peg | -
guanylate kinase (GMPdATP) | dATP + GMP ⇌ dADP + GDP | cytosol | 2.7.4.8 | 479436.15.peg.834 | -
Nucleoside-Diphosphate Kinase (ATP:dADP) | ATP + dADP ⇌ ADP + dATP | cytosol | 2.7.4.6 | 479436.15.peg.895 | -
ATP:AMP Phosphotransferase Ec:2.7.4.11 | ATP + dAMP(2-) ⇌ ADP + dADP | cytosol | 2.7.4.11 | 479436.15.peg.1462 | -
Ribonucleoside-Diphosphate Reductase (GDP) | GDP + Reduced thioredoxin → dGDP + Water + Oxidized thioredoxin | cytosol | 1.17.4.1 | 479436.15.peg.1595 or 479436.15.peg.1594 | -
Ribonucleoside-Diphosphate Reductase (UDP) | Reduced thioredoxin + UDP → dUDP + Water + Oxidized thioredoxin | cytosol | 1.17.4.1 | 479436.15.peg.1595 or 479436.15.peg.1594 | -
ribonucleoside-triphosphate reductase (ATP) | ATP + Reduced thioredoxin → dATP + Water + Oxidized thioredoxin | cytosol | 1.17.4.2 | 479436.15.peg.683 | -
ribonucleoside-triphosphate reductase (GTP) | GTP + Reduced thioredoxin → dGTP + Water + Oxidized thioredoxin | cytosol | 1.17.4.2 | 479436.15.peg.683 | -
Sulfate Adenylyltransferase | ATP + proton + sulfate → 5-adenylyl sulfate(2-) + Diphosphate | cytosol | 2.7.7.4 | 479436.6.444_4.peg or 479436.6.447_11.peg | -
Thymidylate Synthase | dUMP + 5,10-Methylenetetrahydrofolate → 7,8-Dihydrofolate + dTMP | cytosol | 2.1.1.45 | 479436.6.1354_20.peg | -
DTMP Kinase | ATP + dTMP → ADP + dTDP | cytosol | 2.7.4.12, 2.7.4.13, 2.7.4.9 | 479436.15.peg.608 | -
adenylate kinase (dTTP) | AMP + dTTP ⇌ ADP + dTDP | cytosol | - | 479436.6.1436_17.peg | -
Nucleoside-Diphosphate Kinase (ATP:dTDP) | ATP + dTDP ⇌ ADP + dTTP | cytosol | 2.7.4.6 | 479436.15.peg.895 | -
UMP Kinase | ATP + UMP ⇌ ADP + UDP | cytosol | 2.7.4.14, 2.7.4.22, 2.7.4.4 | 479436.15.peg.851 | -
Adenylosuccinate Synthase | L-aspartate + GTP + IMP → N6-(1,2-Dicarboxyethyl)-AMP + GDP + 2 proton + hydrogenphosphate | cytosol | 6.3.4.4 | 479436.6.1709.peg | -
ITPcytidine 5-phosphotransferase | Cytidine + ITP(3-) → CMP + proton + IDP(3-) | cytosol | 2.7.4.14 | 479436.15.peg.822 | -
Nucleoside-Diphosphate Kinase (ATP:IDP) | ATP + IDP(3-) ⇌ ADP + ITP(3-) | cytosol | 2.7.4.6 | 479436.15.peg.895 | -
Guanylate Kinase (GMP:ATP) | ATP + GMP ⇌ ADP + GDP | cytosol | 2.7.4.8 | 479436.15.peg.834 | -
GMP Reductase | GMP + 2 proton + Nicotinamide adenine dinucleotide phosphate - reduced → IMP + Nicotinamide adenine dinucleotide phosphate + Ammonium | cytosol | 1.7.1.7 | 479436.6.1273.peg | -
IMP Dehydrogenase | Water + IMP + Nicotinamide adenine dinucleotide → proton + Nicotinamide adenine dinucleotide - reduced + Xanthosine 5-phosphate | cytosol | 1.1.1.205 | 479436.6.175_19.peg | -
GMP Synthase | ATP + L-glutamine + Water + Xanthosine 5-phosphate → AMP + L-glutamate + GMP + 2 proton + Diphosphate | cytosol | 6.3.5.2 | 479436.6.1030_17.peg | -

Subsystem: Nucleotide interconversion